Cardiolipin Biosynthesis CL(20:2(11Z,14Z)/22:5(7Z,10Z,13Z,16Z,19Z)/18:2(9Z,12Z)/20:3(11Z,14Z,17Z)) (SMP0254717)

Organism: Homo sapiens
Category: Metabolite Pathway / Metabolic

Summary
Cardiolipin (CL) is an important component of the inner mitochondrial membrane where it constitutes about 20% of the total lipid composition. It is essential for the optimal function of numerous enzymes that are involved in mitochondrial energy metabolism (Wikipedia). Cardiolipin biosynthesis occurs mainly in the mitochondria, but there also exists an alternative synthesis route for CDP-diacylglycerol that takes place in the endoplasmic reticulum. This second route may supplement this pathway. All membrane-localized enzymes are coloured dark green in the image. First, dihydroxyacetone phosphate (or glycerone phosphate) from glycolysis is used by the cytosolic enzyme glycerol-3-phosphate dehydrogenase [NAD(+)] to synthesize sn-glycerol 3-phosphate. Second, the mitochondrial outer membrane enzyme glycerol-3-phosphate acyltransferase esterifies an acyl-group to the sn-1 position of sn-glycerol 3-phosphate to form 1-acyl-sn-glycerol 3-phosphate (lysophosphatidic acid or LPA). Third, the enzyme 1-acyl-sn-glycerol-3-phosphate acyltransferase converts LPA into phosphatidic acid (PA or 1,2-diacyl-sn-glycerol 3-phosphate) by esterifying an acyl-group to the sn-2 position of the glycerol backbone. PA is then transferred to the inner mitochondrial membrane to continue cardiolipin synthesis. Fourth, magnesium-dependent phosphatidate cytidylyltransferase catalyzes the conversion of PA into CDP-diacylglycerol. Fifth, CDP-diacylglycerol--glycerol-3-phosphate 3-phosphatidyltransferase synthesizes phosphatidylglycerophosphate (PGP). Sixth, phosphatidylglycerophosphatase and protein-tyrosine phosphatase dephosphorylates PGP to form phosphatidylglycerol (PG). Last, cardiolipin synthase catalyzes the synthesis of cardiolipin by transferring a phosphatidyl group from a second CDP-diacylglycerol to PG. It requires a divalent metal cation cofactor.

Reactions among these elements
1. Dihydroxyacetone phosphate + NADH => Glycerol 3-phosphate + NAD; enzyme: Glycerol-3-phosphate dehydrogenase [NAD(+)], cytoplasmic (GPD1)
2. Eicosadienoyl-CoA + Glycerol 3-phosphate => Coenzyme A + LysoPA(20:2(11Z,14Z)/0:0); enzyme: Glycerol-3-phosphate acyltransferase (GPAM)
3. LysoPA(20:2(11Z,14Z)/0:0) + Clupanodonoyl-CoA => Coenzyme A + PA(20:2(11Z,14Z)/22:5(7Z,10Z,13Z,16Z,19Z)); enzyme: 1-Acyl-sn-glycerol-3-phosphate acyltransferase epsilon

Proteins
Glycerol-3-phosphate dehydrogenase [NAD(+)], cytoplasmic (GPD1, P21695); 1-Acyl-sn-glycerol-3-phosphate acyltransferase epsilon (AGPAT5, Q9NUQ2); Phosphatidate cytidylyltransferase 2 (CDS2, O95674); CDP-diacylglycerol--glycerol-3-phosphate 3-phosphatidyltransferase, mitochondrial (PGS1, Q32NB8); Phosphatidylglycerophosphatase and protein-tyrosine phosphatase 1 (PTPMT1, Q8WUK0); Cardiolipin synthase (CRLS1, Q9UJA2); Glycerol-3-phosphate acyltransferase

Genes in the diagram
GPAM

Metabolites
Clupanodonoyl-CoA; Coenzyme A; Cytidine monophosphate; Cytidine triphosphate; Dihydroxyacetone phosphate; Eicosadienoyl-CoA; Glycerol 3-phosphate; Hydrogen Ion; LysoPA(20:2(11Z,14Z)/0:0); NAD; NADH; PA(20:2(11Z,14Z)/22:5(7Z,10Z,13Z,16Z,19Z)); PG(16:0/16:0); Phosphate; Pyrophosphate; Water

References
PMID 16678169, PMID 21173190, PMID 22409430, PMID 16460752, PMID 24549054, PMID 7772607, PMID 14702039, PMID 17974005